Pyrimidine catabolism in Staphylococcus aureus subsp aureus JH1
Subsystem of AGORA2 Staphylococcus aureus subsp aureus JH1, a genome-scale metabolic model of Staphylococcus aureus subsp aureus JH1, version 2.01. It holds 10 reactions and 4 genes.

- dCMP + Water + proton ⇌ dUMP + Ammonium in the cytosol. DCMP Deaminase (EC 3.5.4.12), encoded by SAURJH1_RS08780.
- dUMP + Water → Deoxyuridine + hydrogenphosphate in the cytosol. 5-Nucleotidase (dUMP) (EC 3.1.3.5, 3.1.3.89), encoded by SAURJH1_RS00125.
- Water + UMP → hydrogenphosphate + Uridine in the cytosol. 5-Nucleotidase (UMP) (EC 3.1.3.5), encoded by SAURJH1_RS00125.
- hydrogenphosphate + Uridine ⇌ alpha-D-Ribose 1-phosphate + uracil in the cytosol. Pyrimidine-Nucleoside Phosphorylase (Uracil) (EC 2.4.2.2, 2.4.2.3), encoded by SAURJH1_RS11790.
- cytosine + alpha-D-Ribose 1-phosphate ⇌ Cytidine + hydrogenphosphate in the cytosol. pyrimidine nucleoside phosphorylase cytosine (EC 2.4.2.2), encoded by SAURJH1_RS11790.
- Cytidine + Water + proton → Ammonium + Uridine in the cytosol. Cytidine Deaminase (EC 3.5.4.5), encoded by SAURJH1_RS08675.
- dCMP + Water → Deoxycytidine + hydrogenphosphate in the cytosol. 5-Nucleotidase (dCMP) (EC 3.1.3.5, 3.1.3.89), encoded by SAURJH1_RS00125.
- Deoxycytidine + Water + proton → Deoxyuridine + Ammonium in the cytosol. Deoxycytidine Deaminase (EC 3.5.4.5), encoded by SAURJH1_RS08675.
- CMP + Water → Cytidine + hydrogenphosphate in the cytosol. 5-Nucleotidase (CMP) (EC 3.1.3.5, 3.1.3.91), encoded by SAURJH1_RS00125.
- dTMP + Water → hydrogenphosphate + Thymidine in the cytosol. 5-Nucleotidase (dTMP) (EC 3.1.3.35, 3.1.3.5, 3.1.3.89), encoded by SAURJH1_RS00125.

Genes: SAURJH1_RS08675, SAURJH1_RS08780, SAURJH1_RS00125, SAURJH1_RS11790